Biotin metabolism in Lactococcus garvieae Tac2
Subsystem of AGORA2 Lactococcus garvieae Tac2, a genome-scale metabolic model of Lactococcus garvieae Tac2, version 2.01. It holds 3 reactions and 5 genes.
Reactions are grouped by the subsystem they have in other AGORA2 strains.

1. Biotin-amide amidohydrolase
   Biotin amide + H2O <-> Biotin + Ammonium  (cytoplasm)
   Genes: C268_RS0100300

2. biotin-carboxyl-carrier-protein:carbon-dioxide ligase (ADP-forming)
   Holocarboxylase (biotin covalent bound to Lys residue of apoC) + ATP + Bicarbonate -> ADP + Carboxybiotin-carboxyl-carrier protein + H+ + phosphate  (cytoplasm)
   Genes: (C268_RS0104995 and C268_RS0102560 and unknown gene and C268_RS0105005) or WP_004256454.1

3. Biotinidase (Biotin), EC 3.5.1.12
   Biocytin + H2O -> Biotin + L-lysine  (cytoplasm)
   Genes: C268_RS0100300